Organism: Mus musculus
Category: Metabolite Pathway / Metabolic
Propagated by homology from SMP0022489

## Summary
A triglyceride (TG, triacylglycerol, TAG, or triacylglyceride) is an ester derived from glycerol and three fatty acids. Triglycerides are the main constituents of body fat in humans and other animals, as well as vegetable fat. They are also present in the blood to enable the bidirectional transference of adipose fat and blood glucose from the liver, and are a major component of human skin oils (Wikipedia). De novo biosynthesis of triglycerides is also known as the phosphatidic acid pathway, and it is mainly associated with the liver and adipose tissue. All membrane-localized enzymes are coloured dark green in the image. First, dihydroxyacetone phosphate (or glycerone phosphate) from glycolysis is used by the cytosolic enzyme glycerol-3-phosphate dehydrogenase [NAD(+)] to synthesize sn-glycerol 3-phosphate. Second, the mitochondrial outer membrane enzyme glycerol-3-phosphate acyltransferase esterifies an acyl-group to the sn-1 position of sn-glycerol 3-phosphate to form 1-acyl-sn-glycerol 3-phosphate (lysophosphatidic acid or LPA). The next three steps are localized to the endoplasmic reticulum membrane. The enzyme 1-acyl-sn-glycerol-3-phosphate acyltransferase converts LPA into phosphatidic acid (1,2-diacyl-sn-glycerol 3-phosphate) by esterifying an acyl-group to the sn-2 position of the glycerol backbone. Next, magnesium-dependent phosphatidate phosphatase catalyzes the conversion of phosphatidic acid into diacylglycerol. Last, the enzyme diacylglycerol O-acyltransferase synthesizes triacylglycerol from diacylglycerol and a fatty acyl-CoA.

## Steps
1. NADH + Dihydroxyacetone phosphate + Hydrogen Ion => NAD + Glycerol 3-phosphate; enzyme: Glycerol-3-phosphate dehydrogenase [NAD(+)], cytoplasmic (Gpd1)
2. Oleoyl-CoA + Glycerol 3-phosphate => Coenzyme A + LPA(18:1(9Z)/0:0); enzyme: Glycerol-3-phosphate acyltransferase 1, mitochondrial (Gpam)
3. Transport: LPA(18:1(9Z)/0:0) [Mitochondrial Outer Membrane] => LPA(18:1(9Z)/0:0) [Endoplasmic Reticulum Membrane]
4. LPA(18:1(9Z)/0:0) + Stearidonoyl-CoA => Coenzyme A + PA(18:1(9Z)/18:4(6Z,9Z,12Z,15Z)); enzyme: 1-acyl-sn-glycerol-3-phosphate acyltransferase beta (Agpat2)
5. Water + PA(18:1(9Z)/18:4(6Z,9Z,12Z,15Z)) => DG(18:1(9Z)/18:4(6Z,9Z,12Z,15Z)/0:0) + Phosphate; enzyme: Phosphatidate phosphatase LPIN1 (Lpin1)
6. DG(18:1(9Z)/18:4(6Z,9Z,12Z,15Z)/0:0) + Docosadienoyl-CoA => TG(18:1(9Z)/18:4(6Z,9Z,12Z,15Z)/22:2(13Z,16Z)) + Coenzyme A; enzyme: Diacylglycerol O-acyltransferase 1 (Dgat1)

## Linked pathways
Glycolysis via Dihydroxyacetone phosphate

## Proteins
Diacylglycerol O-acyltransferase 1 (Dgat1, Q9Z2A7); Glycerol-3-phosphate acyltransferase 1, mitochondrial (Gpam, Q61586); Phosphatidate phosphatase LPIN1 (Lpin1, Q91ZP3); 1-acyl-sn-glycerol-3-phosphate acyltransferase beta (Agpat2, Q8K3K7); Glycerol-3-phosphate dehydrogenase [NAD(+)], cytoplasmic (Gpd1, P13707)

## Metabolites
Coenzyme A; DG(18:1(9Z)/18:4(6Z,9Z,12Z,15Z)/0:0); Dihydroxyacetone phosphate; Docosadienoyl-CoA; Glycerol 3-phosphate; Hydrogen Ion; LPA(18:1(9Z)/0:0); NAD; NADH; Oleoyl-CoA; PA(18:1(9Z)/18:4(6Z,9Z,12Z,15Z)); Phosphate; Stearidonoyl-CoA; TG(18:1(9Z)/18:4(6Z,9Z,12Z,15Z)/22:2(13Z,16Z)); Water

## References
PMID 8944226, PMID 3027100, PMID 3755721, PMID 3015943, PMID 11792863, PMID 11138012, PMID 16141072

Pathway: De Novo Triacylglycerol Biosynthesis TG(18:1(9Z)/18:4(6Z,9Z,12Z,15Z)/22:2(13Z,16Z)) (SMP0066466, PW067476)